One subsystem of Roseibacterium-elongatum (paromita98/RECONSTRUCTION-OF-GENOME-SCALE-METABOLIC-MODEL), a genome-scale metabolic model of Roseicyclus elongatus: 12 reactions and 3 genes.

reaction | equation | compartment | EC | gene rule | PMID
D-Ribose 1,5-phosphomutase | Ribose 1-phosphate ⇌ ribose-5-phosphate | cytosol | 5.4.2.2, 2.7.5.1 | NZ_CP004372_1_2192197_2190839 or NZ_CP004372_1_3513180_3512005 | -
alpha-D-Hexose 1-phosphate 1,6-phosphomutase | alpha-D-Hexose 1-phosphate ⇌ alpha-D-Hexose 6-phosphate | cytosol | 5.4.2.2, 2.7.5.1 | NZ_CP004372_1_2192197_2190839 | -
1,4-alpha-D-Glucan:orthophosphate alpha-D-glucosyltransferase | Phosphate + Starch → Glucose-1-phosphate + Amylose | cytosol | 2.4.1.1 | NZ_CP004372_1_2122445_2124262 | -
alpha-D-Glucose 1-phosphate 1,6-phosphomutase | Glucose-1-phosphate ⇌ D-glucose-6-phosphate | cytosol | 5.4.2.2, 2.7.5.1 | NZ_CP004372_1_2192197_2190839 | -
glycogen phosphorylase | Phosphate + branching glycogen ⇌ Glucose-1-phosphate + glycogen(n-1)branch | cytosol | 2.4.1.1 | NZ_CP004372_1_2122445_2124262 | -
alpha-D-glucose 1,6-phosphomutase | Glucose-1-phosphate ⇌ beta-D-Glucose 6-phosphate | cytosol | 5.4.2.2, 2.7.5.1 | NZ_CP004372_1_2192197_2190839 | -
Amylomaltase (maltotriose) | Maltose + Amylotriose ⇌ D-Glucose + Maltotetraose | cytosol | 2.4.1.25, 2.4.1.3 | - | -
Amylomaltase (maltotetraose) | Maltose + Maltotetraose ⇌ D-Glucose + Maltopentaose | cytosol | 2.4.1.25, 2.4.1.3 | - | -
Amylomaltase (maltopentaose) | Maltose + Maltopentaose ⇌ D-Glucose + Maltohexaose | cytosol | 2.4.1.25, 2.4.1.3 | - | -
Amylomaltase (maltohexaose) | Maltose + Maltohexaose ⇌ D-Glucose + Maltoheptaose | cytosol | 2.4.1.25, 2.4.1.3 | - | -
D-Ribose 1,5-phosphomutase | Ribose 1-phosphate ⇌ alpha-D-Ribose 5-phosphate | cytosol | 5.4.2.2, 2.7.5.1 | NZ_CP004372_1_2192197_2190839 or NZ_CP004372_1_3513180_3512005 | -
R06185 | Phosphate + Dextrin → Glucose-1-phosphate + Amylose | cytosol | 2.4.1.1 | NZ_CP004372_1_2122445_2124262 | -

Subsystem: starch degradation V